Pathway: Biosynthesis of cofactors - Methylotenera mobilis (part 1 of 2)
KEGG pathway mmb01240
Organism: Methylotenera mobilis (Prokaryotes > Bacteria > Betaproteobacteria > Methylotenera)
Projected from a reference pathway through KEGG orthologs, so not all of it need apply to this organism.
Class: Pathway map

[Heme biosynthesis, plants and bacteria, glutamate => heme (module M00121, complete in this genome)]
1) L-Glutamate => L-Glutamyl-tRNA(Glu). tRNA(Glu) + L-Glutamate + ATP <=> L-Glutamyl-tRNA(Glu) + Diphosphate + AMP (R05578, EC 6.1.1.17). Catalysed by glutamyl-tRNA synthetase: Mmol_0889.
2) L-Glutamyl-tRNA(Glu) => (S)-4-Amino-5-oxopentanoate. L-Glutamyl-tRNA(Glu) + NADPH + H+ <=> (S)-4-Amino-5-oxopentanoate + tRNA(Glu) + NADP+ (R04109, EC 1.2.1.70). Catalysed by glutamyl-tRNA reductase: Mmol_2240.
3) (S)-4-Amino-5-oxopentanoate => 5-Aminolevulinate. 5-Aminolevulinate <=> (S)-4-Amino-5-oxopentanoate (R02272, EC 5.4.3.8). Catalysed by glutamate-1-semialdehyde 2,1-aminomutase: Mmol_2310.
4) 5-Aminolevulinate => Porphobilinogen. 2 5-Aminolevulinate <=> Porphobilinogen + 2 H2O (R00036, EC 4.2.1.24). Catalysed by porphobilinogen synthase: Mmol_2176.
5) Porphobilinogen => Hydroxymethylbilane. 4 Porphobilinogen + H2O <=> Hydroxymethylbilane + 4 Ammonia (R00084, EC 2.5.1.61). Catalysed by hydroxymethylbilane synthase: Mmol_0166.
6) Hydroxymethylbilane => Uroporphyrinogen III. Hydroxymethylbilane <=> Uroporphyrinogen III + H2O (R03165, EC 4.2.1.75). Catalysed by uroporphyrinogen-III synthase: Mmol_0165.
7) Uroporphyrinogen III => Coproporphyrinogen III. Uroporphyrinogen III <=> Coproporphyrinogen III + 4 CO2 (R03197, EC 4.1.1.37). Catalysed by uroporphyrinogen decarboxylase: Mmol_2307.
8) Coproporphyrinogen III => Protoporphyrinogen IX. Coproporphyrinogen III + Oxygen <=> Protoporphyrinogen IX + 2 CO2 + 2 H2O (R03220, EC 1.3.3.3). Catalysed by coproporphyrinogen III oxidase: Mmol_0401. Alternatively: Coproporphyrinogen III + 2 S-Adenosyl-L-methionine <=> Protoporphyrinogen IX + 2 CO2 + 2 L-Methionine + 2 5'-Deoxyadenosine (R06895, EC 1.3.98.3). Catalysed by oxygen-independent coproporphyrinogen III oxidase: Mmol_0713.
9) Protoporphyrinogen IX => Protoporphyrin. Protoporphyrinogen IX + 3 Acceptor <=> Protoporphyrin + 3 Reduced acceptor (R12605, EC 1.3.99.-). Catalysed by protoporphyrinogen IX oxidase: Mmol_0494.
10) Protoporphyrin => Heme. Protoporphyrin + Fe2+ <=> Heme + 2 H+ (R00310, EC 4.98.1.1). Catalysed by protoporphyrin/coproporphyrin ferrochelatase: Mmol_1715.

[Cobalamin biosynthesis, cobyrinate a,c-diamide => cobalamin (module M00122, complete in this genome)]
1) Cob(II)yrinate a,c diamide => Adenosyl cobyrinate a,c diamide. 2 ATP + 2 Cob(II)yrinate a,c diamide + [Reduced NADPH---hemoprotein reductase] <=> 2 Triphosphate + 2 Adenosyl cobyrinate a,c diamide + [Oxidized NADPH---hemoprotein reductase] (R12184, EC 2.5.1.17). Catalysed by cob(I)alamin adenosyltransferase: Mmol_1882; cob(I)alamin adenosyltransferase: Mmol_0278.
2) Adenosyl cobyrinate a,c diamide => Adenosyl cobyrinate hexaamide. Adenosyl cobyrinate a,c diamide + 4 L-Glutamine + 4 ATP + 4 H2O <=> Adenosyl cobyrinate hexaamide + 4 L-Glutamate + 4 Orthophosphate + 4 ADP (R05225, EC 6.3.5.10). Catalysed by adenosylcobyric acid synthase: Mmol_0269.
3) Adenosyl cobyrinate hexaamide => Adenosyl cobinamide. ATP + Adenosyl cobyrinate hexaamide + (R)-1-Aminopropan-2-ol <=> ADP + Orthophosphate + Adenosyl cobinamide (R07302, EC 6.3.1.10). Catalysed by cobalamin biosynthesis protein CobC: Mmol_0267; adenosylcobinamide-phosphate synthase: Mmol_0268.
4) Adenosyl cobinamide => Adenosyl cobinamide phosphate. Adenosyl cobinamide + ATP <=> Adenosyl cobinamide phosphate + ADP (R05221, EC 2.7.1.156). Catalysed by adenosylcobinamide kinase / adenosylcobinamide-phosphate guanylyltransferase: Mmol_0271. Alternatively: Adenosyl cobinamide + GTP <=> Adenosyl cobinamide phosphate + GDP (R06558, EC 2.7.1.156). Catalysed by adenosylcobinamide kinase / adenosylcobinamide-phosphate guanylyltransferase: Mmol_0271.
* Alternative to steps 3-4: Adenosyl cobyrinate hexaamide => Adenosyl cobinamide phosphate. Adenosyl cobyrinate hexaamide + D-1-Aminopropan-2-ol O-phosphate + ATP <=> Adenosyl cobinamide phosphate + ADP + Orthophosphate (R06529, EC 6.3.1.10). Catalysed by cobalamin biosynthesis protein CobC: Mmol_0267; adenosylcobinamide-phosphate synthase: Mmol_0268.
5) Adenosyl cobinamide phosphate => Adenosine-GDP-cobinamide. Adenosyl cobinamide phosphate + GTP <=> Adenosine-GDP-cobinamide + Diphosphate (R05222, EC 2.7.7.62). Catalysed by adenosylcobinamide kinase / adenosylcobinamide-phosphate guanylyltransferase: Mmol_0271.
6) New starting compound: Dimethylbenzimidazole => N1-(5-Phospho-alpha-D-ribosyl)-5,6-dimethylbenzimidazole. Nicotinate D-ribonucleotide + Dimethylbenzimidazole <=> Nicotinate + N1-(5-Phospho-alpha-D-ribosyl)-5,6-dimethylbenzimidazole + H+ (R04148, EC 2.4.2.21). Catalysed by nicotinate-nucleotide--dimethylbenzimidazole phosphoribosyltransferase: Mmol_0264.
7) N1-(5-Phospho-alpha-D-ribosyl)-5,6-dimethylbenzimidazole => alpha-Ribazole. N1-(5-Phospho-alpha-D-ribosyl)-5,6-dimethylbenzimidazole + H2O <=> alpha-Ribazole + Orthophosphate (R04594, EC 3.1.3.73). Catalysed by alpha-ribazole phosphatase: Mmol_0266.
8) Adenosine-GDP-cobinamide + alpha-Ribazole => Cobamide coenzyme. Cobamide coenzyme + GMP <=> Adenosine-GDP-cobinamide + alpha-Ribazole (R05223, EC 2.7.8.26). Catalysed by adenosylcobinamide-GDP ribazoletransferase: Mmol_0265.

[Pimeloyl-ACP biosynthesis, BioC-BioH pathway, malonyl-ACP => pimeloyl-ACP (module M00572, complete in this genome)]
1) Malonyl-[acyl-carrier protein] => Malonyl-[acp] methyl ester. S-Adenosyl-L-methionine + Malonyl-[acyl-carrier protein] <=> S-Adenosyl-L-homocysteine + Malonyl-[acp] methyl ester (R09543, EC 2.1.1.197). Catalysed by malonyl-CoA O-methyltransferase: Mmol_0575.
2) Malonyl-[acp] methyl ester => 3-Ketoglutaryl-[acp] methyl ester. Malonyl-[acp] methyl ester + Malonyl-[acyl-carrier protein] <=> 3-Ketoglutaryl-[acp] methyl ester + CO2 + Acyl-carrier protein (R10115, EC 2.3.1.179, 2.3.1.41). Catalysed by 3-oxoacyl-[acyl-carrier-protein] synthase I: Mmol_1539; 3-oxoacyl-[acyl-carrier-protein] synthase II: Mmol_1141.
3) 3-Ketoglutaryl-[acp] methyl ester => 3-Hydroxyglutaryl-[acp] methyl ester. 3-Ketoglutaryl-[acp] methyl ester + NADPH + H+ <=> 3-Hydroxyglutaryl-[acp] methyl ester + NADP+ (R10116, EC 1.1.1.100). Catalysed by 3-oxoacyl-[acyl-carrier protein] reductase: Mmol_1143.
4) 3-Hydroxyglutaryl-[acp] methyl ester => Enoylglutaryl-[acp] methyl ester. 3-Hydroxyglutaryl-[acp] methyl ester <=> Enoylglutaryl-[acp] methyl ester + H2O (R10117, EC 4.2.1.59). Catalysed by 3-hydroxyacyl-[acyl-carrier-protein] dehydratase: Mmol_1157.
5) Enoylglutaryl-[acp] methyl ester => Glutaryl-[acp] methyl ester. Enoylglutaryl-[acp] methyl ester + NADPH + H+ <=> Glutaryl-[acp] methyl ester + NADP+ (R10118, EC 1.3.1.10). Catalysed by enoyl-[acyl-carrier protein] reductase I: Mmol_1312.
6) Glutaryl-[acp] methyl ester => 3-Ketopimeloyl-[acp] methyl ester. Glutaryl-[acp] methyl ester + Malonyl-[acyl-carrier protein] <=> 3-Ketopimeloyl-[acp] methyl ester + CO2 + Acyl-carrier protein (R10119, EC 2.3.1.179, 2.3.1.41). Catalysed by 3-oxoacyl-[acyl-carrier-protein] synthase I: Mmol_1539; 3-oxoacyl-[acyl-carrier-protein] synthase II: Mmol_1141.
7) 3-Ketopimeloyl-[acp] methyl ester => 3-Hydroxypimeloyl-[acp] methyl ester. 3-Ketopimeloyl-[acp] methyl ester + NADPH + H+ <=> 3-Hydroxypimeloyl-[acp] methyl ester + NADP+ (R10120, EC 1.1.1.100). Catalysed by 3-oxoacyl-[acyl-carrier protein] reductase: Mmol_1143.
8) 3-Hydroxypimeloyl-[acp] methyl ester => Enoylpimeloyl-[acp] methyl ester. 3-Hydroxypimeloyl-[acp] methyl ester <=> Enoylpimeloyl-[acp] methyl ester + H2O (R10121, EC 4.2.1.59). Catalysed by 3-hydroxyacyl-[acyl-carrier-protein] dehydratase: Mmol_1157.
9) Enoylpimeloyl-[acp] methyl ester => Pimeloyl-[acyl-carrier protein] methyl ester. Enoylpimeloyl-[acp] methyl ester + NADPH + H+ <=> Pimeloyl-[acyl-carrier protein] methyl ester + NADP+ (R10122, EC 1.3.1.10). Catalysed by enoyl-[acyl-carrier protein] reductase I: Mmol_1312.
10) Pimeloyl-[acyl-carrier protein] methyl ester => Pimeloyl-[acyl-carrier protein]. Pimeloyl-[acyl-carrier protein] methyl ester + H2O <=> Pimeloyl-[acyl-carrier protein] + Methanol (R09725, EC 3.1.1.85). Catalysed by pimeloyl-[acyl-carrier protein] methyl ester esterase: Mmol_0574.

[Tetrahydrofolate biosynthesis, GTP => THF (module M00126, complete in this genome)]
1) GTP => Formamidopyrimidine nucleoside triphosphate. GTP + H2O <=> Formamidopyrimidine nucleoside triphosphate (R00428, EC 3.5.4.16). Catalysed by GTP cyclohydrolase IB: Mmol_0603.
2) Formamidopyrimidine nucleoside triphosphate => 2,5-Diaminopyrimidine nucleoside triphosphate. Formamidopyrimidine nucleoside triphosphate + H2O <=> 2,5-Diaminopyrimidine nucleoside triphosphate + Formate (R05046, EC 3.5.4.16). Catalysed by GTP cyclohydrolase IB: Mmol_0603.
3) 2,5-Diaminopyrimidine nucleoside triphosphate <=> 2,5-Diamino-6-(5'-triphosphoryl-3',4'-trihydroxy-2'-oxopentyl)-amino-4-oxopyrimidine (R05048, EC 3.5.4.16). Catalysed by GTP cyclohydrolase IB: Mmol_0603.
4) 2,5-Diamino-6-(5'-triphosphoryl-3',4'-trihydroxy-2'-oxopentyl)-amino-4-oxopyrimidine => 7,8-Dihydroneopterin 3'-triphosphate. 7,8-Dihydroneopterin 3'-triphosphate + H2O <=> 2,5-Diamino-6-(5'-triphosphoryl-3',4'-trihydroxy-2'-oxopentyl)-amino-4-oxopyrimidine (R04639, EC 3.5.4.16). Catalysed by GTP cyclohydrolase IB: Mmol_0603.
5) 7,8-Dihydroneopterin 3'-triphosphate => Dihydroneopterin phosphate. 7,8-Dihydroneopterin 3'-triphosphate + H2O <=> Dihydroneopterin phosphate + Diphosphate (R04638, EC 3.6.1.67). Catalysed by dihydroneopterin triphosphate diphosphatase: Mmol_2280.
6) Dihydroneopterin phosphate => 7,8-Dihydroneopterin. Reaction R04621. No gene is listed for this step.
* Alternative to steps 5-6: 7,8-Dihydroneopterin 3'-triphosphate => 7,8-Dihydroneopterin. 7,8-Dihydroneopterin 3'-triphosphate + 3 H2O <=> 7,8-Dihydroneopterin + 3 Orthophosphate (R04620, EC 3.1.3.1). Catalysed by alkaline phosphatase: Mmol_0260.
7) 7,8-Dihydroneopterin => 6-(Hydroxymethyl)-7,8-dihydropterin. 7,8-Dihydroneopterin <=> Glycolaldehyde + 6-(Hydroxymethyl)-7,8-dihydropterin (R03504, EC 4.1.2.25). Catalysed by 7,8-dihydroneopterin aldolase/epimerase/oxygenase: Mmol_2068.
8) 6-(Hydroxymethyl)-7,8-dihydropterin => 6-Hydroxymethyl-7,8-dihydropterin diphosphate. ATP + 6-(Hydroxymethyl)-7,8-dihydropterin <=> AMP + 6-Hydroxymethyl-7,8-dihydropterin diphosphate (R03503, EC 2.7.6.3). Catalysed by 2-amino-4-hydroxy-6-hydroxymethyldihydropteridine diphosphokinase: Mmol_1884.
9) From the product of step 7: 6-(Hydroxymethyl)-7,8-dihydropterin => Dihydropteroate. 6-(Hydroxymethyl)-7,8-dihydropterin + 4-Aminobenzoate <=> Dihydropteroate + H2O (R03066, EC 2.5.1.15). Catalysed by dihydropteroate synthase: Mmol_1699.
10) From the product of step 8: 6-Hydroxymethyl-7,8-dihydropterin diphosphate => Dihydropteroate. 6-Hydroxymethyl-7,8-dihydropterin diphosphate + 4-Aminobenzoate <=> Diphosphate + Dihydropteroate (R03067, EC 2.5.1.15). Catalysed by dihydropteroate synthase: Mmol_1699.
11) Dihydropteroate => Dihydrofolate. ATP + Dihydropteroate + L-Glutamate <=> ADP + Orthophosphate + Dihydrofolate (R02237, EC 6.3.2.12, 6.3.2.17). Catalysed by dihydrofolate synthase / folylpolyglutamate synthase: Mmol_0983.
12) Dihydrofolate <=> Tetrahydrofolate. Tetrahydrofolate + NAD+ <=> Dihydrofolate + NADH + H+ (R00936, EC 1.5.1.3). Catalysed by dihydrofolate reductase: Mmol_1530. Alternatively: Tetrahydrofolate + NADP+ <=> Dihydrofolate + NADPH + H+ (R00939, EC 1.5.1.3). Catalysed by dihydrofolate reductase: Mmol_1530.

[Siroheme biosynthesis, glutamyl-tRNA => siroheme (module M00846, complete in this genome)]
1) L-Glutamyl-tRNA(Glu) => (S)-4-Amino-5-oxopentanoate. Reaction R04109 (Mmol_2240), as in step 2 of module M00121.
2) (S)-4-Amino-5-oxopentanoate => 5-Aminolevulinate. Reaction R02272 (Mmol_2310), as in step 3 of module M00121.
3) 5-Aminolevulinate => Porphobilinogen. Reaction R00036 (Mmol_2176), as in step 4 of module M00121.
4) Porphobilinogen => Hydroxymethylbilane. Reaction R00084 (Mmol_0166), as in step 5 of module M00121.
5) Hydroxymethylbilane => Uroporphyrinogen III. Reaction R03165 (Mmol_0165), as in step 6 of module M00121.
6) Uroporphyrinogen III => Precorrin 2. 2 S-Adenosyl-L-methionine + Uroporphyrinogen III <=> 2 S-Adenosyl-L-homocysteine + Precorrin 2 (R03194, EC 2.1.1.107). Catalysed by uroporphyrin-III C-methyltransferase / precorrin-2 dehydrogenase / sirohydrochlorin ferrochelatase: Mmol_1864; uroporphyrin-III C-methyltransferase: Mmol_0164.
7) Precorrin 2 => Sirohydrochlorin. Precorrin 2 + NAD+ <=> Sirohydrochlorin + NADH + H+ (R03947, EC 1.3.1.76). Catalysed by uroporphyrin-III C-methyltransferase / precorrin-2 dehydrogenase / sirohydrochlorin ferrochelatase: Mmol_1864.
8) Sirohydrochlorin => Siroheme. Siroheme + 2 H+ <=> Fe2+ + Sirohydrochlorin (R02864, EC 4.99.1.4). Catalysed by uroporphyrin-III C-methyltransferase / precorrin-2 dehydrogenase / sirohydrochlorin ferrochelatase: Mmol_1864.

[Pyrimidine ribonucleotide biosynthesis, UMP => UDP/UTP,CDP/CTP (module M00052, complete in this genome)]
1) UMP <=> UDP. ATP + UMP <=> ADP + UDP (R00158, EC 2.7.4.22). Catalysed by uridylate kinase: Mmol_1166.
2) UDP <=> UTP. ATP + UDP <=> ADP + UTP (R00156, EC 2.7.4.6). Catalysed by nucleoside-diphosphate kinase: Mmol_0863.
3) UTP => CTP. ATP + UTP + Ammonia <=> ADP + Orthophosphate + CTP (R00571, EC 6.3.4.2). Catalysed by CTP synthase: Mmol_1552. Alternatively: ATP + UTP + L-Glutamine + H2O <=> ADP + Orthophosphate + CTP + L-Glutamate (R00573, EC 6.3.4.2). Catalysed by CTP synthase: Mmol_1552.
4) CTP <=> CDP. ATP + CDP <=> ADP + CTP (R00570, EC 2.7.4.6). Catalysed by nucleoside-diphosphate kinase: Mmol_0863.

[NAD biosynthesis, aspartate => quinolinate => NAD (module M00115, complete in this genome)]
1) L-Aspartate => Iminoaspartate. L-Aspartate + Oxygen <=> Iminoaspartate + Hydrogen peroxide (R00481, EC 1.4.3.16). Catalysed by L-aspartate oxidase: Mmol_1642.
2) Iminoaspartate => Quinolinate. Quinolinate + 2 H2O + Orthophosphate <=> Iminoaspartate + Glycerone phosphate (R04292, EC 2.5.1.72). Catalysed by quinolinate synthase: Mmol_2281.
3) Quinolinate => Nicotinate D-ribonucleotide. Nicotinate D-ribonucleotide + Diphosphate + CO2 <=> Quinolinate + 5-Phospho-alpha-D-ribose 1-diphosphate (R03348, EC 2.4.2.19). Catalysed by nicotinate-nucleotide pyrophosphorylase (carboxylating): Mmol_0620.
4) Nicotinate D-ribonucleotide => Deamino-NAD+. ATP + Nicotinate D-ribonucleotide <=> Diphosphate + Deamino-NAD+ (R03005, EC 2.7.7.18). Catalysed by nicotinate-nucleotide adenylyltransferase: Mmol_0578.
5) Deamino-NAD+ => NAD+. ATP + Deamino-NAD+ + L-Glutamine + H2O <=> AMP + Diphosphate + NAD+ + L-Glutamate (R00257, EC 6.3.5.1). Catalysed by NAD+ synthase (glutamine-hydrolysing): Mmol_0679.

[Pantothenate biosynthesis, valine/L-aspartate => pantothenate (module M00119, complete in this genome)]
1) L-Valine <=> 3-Methyl-2-oxobutanoic acid. L-Valine + 2-Oxoglutarate <=> 3-Methyl-2-oxobutanoic acid + L-Glutamate (R01214, EC 2.6.1.42). Catalysed by branched-chain amino acid aminotransferase: Mmol_1879.
2) 3-Methyl-2-oxobutanoic acid => 2-Dehydropantoate. 5,10-Methylenetetrahydrofolate + 3-Methyl-2-oxobutanoic acid + H2O <=> Tetrahydrofolate + 2-Dehydropantoate (R01226, EC 2.1.2.11). Catalysed by 3-methyl-2-oxobutanoate hydroxymethyltransferase: Mmol_1886.
3) 2-Dehydropantoate => (R)-Pantoate. (R)-Pantoate + NADP+ <=> 2-Dehydropantoate + NADPH + H+ (R02472, EC 1.1.1.169). Catalysed by 2-dehydropantoate 2-reductase: Mmol_0062.
4) New starting compound: L-Aspartate => beta-Alanine. L-Aspartate <=> beta-Alanine + CO2 (R00489, EC 4.1.1.11). Catalysed by aspartate 1-decarboxylase: Mmol_1888.
5) (R)-Pantoate + beta-Alanine => Pantothenate. ATP + (R)-Pantoate + beta-Alanine <=> AMP + Diphosphate + Pantothenate (R02473, EC 6.3.2.1). Catalysed by pantoate--beta-alanine ligase: Mmol_1887.

[Coenzyme A biosynthesis, pantothenate => CoA (module M00120, complete in this genome)]
1) Pantothenate => D-4'-Phosphopantothenate. ATP + Pantothenate <=> ADP + D-4'-Phosphopantothenate (R03018, EC 2.7.1.33). Catalysed by type III pantothenate kinase: Mmol_0660.
2) D-4'-Phosphopantothenate => (R)-4'-Phosphopantothenoyl-L-cysteine. CTP + D-4'-Phosphopantothenate + L-Cysteine <=> CMP + Diphosphate + (R)-4'-Phosphopantothenoyl-L-cysteine (R04231, EC 6.3.2.5). Catalysed by phosphopantothenoylcysteine decarboxylase / phosphopantothenate---cysteine ligase: Mmol_0380.
3) (R)-4'-Phosphopantothenoyl-L-cysteine => Pantetheine 4'-phosphate. (R)-4'-Phosphopantothenoyl-L-cysteine <=> Pantetheine 4'-phosphate + CO2 (R03269, EC 4.1.1.36). Catalysed by phosphopantothenoylcysteine decarboxylase / phosphopantothenate---cysteine ligase: Mmol_0380.
4) Pantetheine 4'-phosphate => Dephospho-CoA. ATP + Pantetheine 4'-phosphate <=> Diphosphate + Dephospho-CoA (R03035, EC 2.7.7.3). Catalysed by pantetheine-phosphate adenylyltransferase: Mmol_1748.
5) Dephospho-CoA => CoA. ATP + Dephospho-CoA <=> ADP + CoA (R00130, EC 2.7.1.24). Catalysed by dephospho-CoA kinase: Mmol_0517.

[Biotin biosynthesis, pimeloyl-ACP/CoA => biotin (module M00123, complete in this genome)]
1) Pimeloyl-[acyl-carrier protein] => 8-Amino-7-oxononanoate. Pimeloyl-[acyl-carrier protein] + L-Alanine <=> 8-Amino-7-oxononanoate + Acyl-carrier protein + CO2 (R10124, EC 2.3.1.47). Catalysed by 8-amino-7-oxononanoate synthase: Mmol_0573.
2) New starting compound: Pimeloyl-CoA => 8-Amino-7-oxononanoate. Pimeloyl-CoA + L-Alanine <=> 8-Amino-7-oxononanoate + CoA + CO2 (R03210, EC 2.3.1.47). Catalysed by 8-amino-7-oxononanoate synthase: Mmol_0573.
3) 8-Amino-7-oxononanoate => 7,8-Diaminononanoate. S-Adenosyl-L-methionine + 8-Amino-7-oxononanoate <=> S-Adenosyl-4-methylthio-2-oxobutanoate + 7,8-Diaminononanoate (R03231, EC 2.6.1.62). Catalysed by adenosylmethionine---8-amino-7-oxononanoate aminotransferase: Mmol_0434.
4) 7,8-Diaminononanoate => Dethiobiotin. ATP + 7,8-Diaminononanoate + CO2 <=> ADP + Orthophosphate + Dethiobiotin (R03182, EC 6.3.3.3). Catalysed by dethiobiotin synthetase: Mmol_0576.
5) Dethiobiotin => Biotin. Dethiobiotin + Sulfur donor + 2 S-Adenosyl-L-methionine + 2 e- + 2 H+ <=> Biotin + 2 L-Methionine + 2 5'-Deoxyadenosine (R01078, EC 2.8.1.6). Catalysed by biotin synthase: Mmol_0572.

[Molybdenum cofactor biosynthesis, GTP => molybdenum cofactor (module M00880, complete in this genome)]
1) GTP => (8S)-3',8-Cyclo-7,8-dihydroguanosine 5'-triphosphate. GTP + S-Adenosyl-L-methionine + Reduced acceptor <=> (8S)-3',8-Cyclo-7,8-dihydroguanosine 5'-triphosphate + 5'-Deoxyadenosine + L-Methionine + Acceptor (R09394, EC 4.1.99.22). Catalysed by GTP 3',8-cyclase: Mmol_2036.
2) (8S)-3',8-Cyclo-7,8-dihydroguanosine 5'-triphosphate => Precursor Z. (8S)-3',8-Cyclo-7,8-dihydroguanosine 5'-triphosphate + H2O <=> Precursor Z + Diphosphate (R11372, EC 4.6.1.17). Catalysed by cyclic pyranopterin monophosphate synthase: Mmol_2232.
3) Precursor Z => Molybdopterin. Precursor Z + 2 Thiocarboxy-[sulfur-carrier protein] <=> Molybdopterin + 2 Sulfur-carrier protein (R09395, EC 2.8.1.12). Catalysed by molybdopterin synthase catalytic subunit: Mmol_1019.
4) Molybdopterin => Adenylated molybdopterin. ATP + Molybdopterin <=> Diphosphate + Adenylated molybdopterin (R09726, EC 2.7.7.75). Catalysed by molybdopterin adenylyltransferase: Mmol_1898.
5) Adenylated molybdopterin => Molybdoenzyme molybdenum cofactor. Adenylated molybdopterin + Molybdate <=> Molybdoenzyme molybdenum cofactor + AMP + H2O (R09735, EC 2.10.1.1). Catalysed by molybdopterin molybdotransferase: Mmol_2038.

[Adenine ribonucleotide biosynthesis, IMP => ADP,ATP (module M00049, complete in this genome)]
1) IMP => N6-(1,2-Dicarboxyethyl)-AMP. GTP + IMP + L-Aspartate <=> GDP + Orthophosphate + N6-(1,2-Dicarboxyethyl)-AMP (R01135, EC 6.3.4.4). Catalysed by adenylosuccinate synthase: Mmol_0895.
2) N6-(1,2-Dicarboxyethyl)-AMP => AMP. N6-(1,2-Dicarboxyethyl)-AMP <=> Fumarate + AMP (R01083, EC 4.3.2.2). Catalysed by adenylosuccinate lyase: Mmol_0745.
3) AMP => ADP. ATP + AMP <=> 2 ADP (R00127, EC 2.7.4.3). Catalysed by adenylate kinase: Mmol_0583.
4) ADP => ATP. ATP + NDP <=> ADP + Nucleoside triphosphate (R00331, EC 2.7.4.6). Catalysed by nucleoside-diphosphate kinase: Mmol_0863.

[Lipoic acid biosynthesis, plants and bacteria, octanoyl-ACP => dihydrolipoyl-E2/H (module M00881, complete in this genome)]
1) Octanoyl-[acp] => [Lipoyl-carrier protein E2]-N6-octanoyl-L-lysine. Octanoyl-[acp] + Lipoyl-carrier protein E2 <=> [Lipoyl-carrier protein E2]-N6-octanoyl-L-lysine + Acyl-carrier protein (R12427, EC 2.3.1.181). Catalysed by lipoyl(octanoyl) transferase: Mmol_2261.
2) [Lipoyl-carrier protein E2]-N6-octanoyl-L-lysine => Enzyme N6-(dihydrolipoyl)lysine. [Lipoyl-carrier protein E2]-N6-octanoyl-L-lysine + [Fe-S] cluster scaffold protein carrying a [4Fe-4S]2+ cluster + 2 S-Adenosyl-L-methionine + 2 Reduced [2Fe-2S] ferredoxin + 8 H+ <=> Enzyme N6-(dihydrolipoyl)lysine + [Fe-S] cluster scaffold protein + 2 Hydrogen sulfide + 4 Fe2+ + 2 L-Methionine + 2 5'-Deoxyadenosine + 2 Oxidized [2Fe-2S] ferredoxin (R12423, EC 2.8.1.8). Catalysed by lipoyl synthase: Mmol_2262.
3) From the substrate of step 1: Octanoyl-[acp] => [Glycine cleavage system H]-N6-octanoyl-L-lysine. Octanoyl-[acp] + Glycine cleavage system H <=> [Glycine cleavage system H]-N6-octanoyl-L-lysine + Acyl-carrier protein (R12428, EC 2.3.1.181). Catalysed by lipoyl(octanoyl) transferase: Mmol_2261.
4) [Glycine cleavage system H]-N6-octanoyl-L-lysine => Dihydrolipoylprotein. [Glycine cleavage system H]-N6-octanoyl-L-lysine + [Fe-S] cluster scaffold protein carrying a [4Fe-4S]2+ cluster + 2 S-Adenosyl-L-methionine + 2 Reduced [2Fe-2S] ferredoxin + 8 H+ <=> Dihydrolipoylprotein + [Fe-S] cluster scaffold protein + 2 Hydrogen sulfide + 4 Fe2+ + 2 L-Methionine + 2 5'-Deoxyadenosine + 2 Oxidized [2Fe-2S] ferredoxin (R12424, EC 2.8.1.8). Catalysed by lipoyl synthase: Mmol_2262.
